Pathway: Metabolic pathways - Nitratireductor mangrovi (part 5 of 9)
KEGG pathway niy01100
Organism: Nitratireductor mangrovi (Prokaryotes > Bacteria > Alphaproteobacteria > Nitratireductor)
Projected from a reference pathway through KEGG orthologs, so not all of it need apply to this organism.

## Tyrosine degradation, tyrosine => homogentisate (module M00044, partly present)
5) 4-Fumarylacetoacetate <=> Acetoacetate + Fumarate. Acetoacetate + Fumarate <=> 4-Fumarylacetoacetate + H2O (R01364, EC 3.7.1.2). Catalysed by fumarylacetoacetate (FAA) hydrolase: FQ775_01340.

## Pyridoxal phosphate biosynthesis, erythrose-4P => pyridoxal-P (module M00124, partly present)
1) D-Erythrose 4-phosphate <=> 4-Phospho-D-erythronate. Reaction R01825. No gene is listed for this step.
2) 4-Phospho-D-erythronate <=> 2-Oxo-3-hydroxy-4-phosphobutanoate. Reaction R04210. No gene is listed for this step.
3) 2-Oxo-3-hydroxy-4-phosphobutanoate <=> O-Phospho-4-hydroxy-L-threonine. O-Phospho-4-hydroxy-L-threonine + 2-Oxoglutarate <=> 2-Oxo-3-hydroxy-4-phosphobutanoate + L-Glutamate (R05085, EC 2.6.1.52). Catalysed by phosphoserine aminotransferase: FQ775_05925.
4) O-Phospho-4-hydroxy-L-threonine <=> 2-Amino-3-oxo-4-phosphonooxybutyrate. O-Phospho-4-hydroxy-L-threonine + NAD+ <=> 2-Amino-3-oxo-4-phosphonooxybutyrate + NADH + H+ (R05681, EC 1.1.1.262). Catalysed by 4-hydroxythreonine-4-phosphate dehydrogenase: pdxA (FQ775_11800).
5) 2-Amino-3-oxo-4-phosphonooxybutyrate <=> 3-Amino-2-oxopropyl phosphate. 2-Amino-3-oxo-4-phosphonooxybutyrate <=> 3-Amino-2-oxopropyl phosphate + CO2 (R07406, EC 1.1.1.262). Catalysed by 4-hydroxythreonine-4-phosphate dehydrogenase: pdxA.
6) 3-Amino-2-oxopropyl phosphate <=> Pyridoxine phosphate. 3-Amino-2-oxopropyl phosphate + 1-Deoxy-D-xylulose 5-phosphate <=> Pyridoxine phosphate + Orthophosphate + 2 H2O (R05838, EC 2.6.99.2). Catalysed by pyridoxine 5-phosphate synthase: FQ775_14960.
7) Pyridoxine phosphate <=> Pyridoxal phosphate. Pyridoxine phosphate + Oxygen <=> Hydrogen peroxide + Pyridoxal phosphate (R00278, EC 1.4.3.5). Catalysed by pyridoxamine 5'-phosphate oxidase: pdxH (FQ775_08860).

## Betaine degradation, bacteria, betaine => pyruvate (module M00975, partly present)
1) Betaine <=> N,N-Dimethylglycine. Reaction R13016. No gene is listed for this step.
2) N,N-Dimethylglycine <=> Sarcosine. N,N-Dimethylglycine + Tetrahydrofolate + Electron-transferring flavoprotein <=> Sarcosine + 5,10-Methylenetetrahydrofolate + Reduced electron-transferring flavoprotein (R01565, EC 1.5.8.4). Catalysed by dimethylglycine dehydrogenase: FQ775_22505.
3) Sarcosine <=> Glycine. Sarcosine + H2O + Oxygen <=> Glycine + Formaldehyde + Hydrogen peroxide (R00610, EC 1.5.3.1). Catalysed by sarcosine oxidase, subunit alpha: FQ775_23630; sarcosine oxidase, subunit beta: FQ775_23645; sarcosine oxidase, subunit delta: FQ775_23635; sarcosine oxidase, subunit gamma: soxG (FQ775_23625). Alternatively: Sarcosine + Tetrahydrofolate + Oxygen <=> Glycine + 5,10-Methylenetetrahydrofolate + Hydrogen peroxide (R12967, EC 1.5.3.24). Catalysed by sarcosine oxidase, subunit alpha: FQ775_23630; sarcosine oxidase, subunit beta: FQ775_23645; sarcosine oxidase, subunit delta: FQ775_23635; sarcosine oxidase, subunit gamma: soxG.
4) Glycine <=> L-Serine. Reaction R00945 (FQ775_11325), as in step 1 of module M00140.
5) L-Serine <=> Pyruvate. L-Serine <=> Pyruvate + Ammonia (R00220, EC 4.3.1.17, 4.3.1.19). Catalysed by L-serine dehydratase: FQ775_20130; threonine dehydratase: FQ775_02035, ilvA (FQ775_04325), FQ775_09960, FQ775_12130, FQ775_17515, eutB (FQ775_21060).

## Methylcitrate cycle (module M00982, partly present)
1) Oxaloacetate + Propanoyl-CoA <=> 2-Methylcitrate. Reaction R00931. No gene is listed for this step.
2) 2-Methylcitrate <=> 2-Methyl-trans-aconitate. Reaction R11263. No gene is listed for this step.
3) 2-Methyl-trans-aconitate <=> (Z)-But-2-ene-1,2,3-tricarboxylate. Reaction R11264. No gene is listed for this step.
4) (Z)-But-2-ene-1,2,3-tricarboxylate <=> (2S,3R)-3-Hydroxybutane-1,2,3-tricarboxylate. (2S,3R)-3-Hydroxybutane-1,2,3-tricarboxylate <=> (Z)-But-2-ene-1,2,3-tricarboxylate + H2O (R04425, EC 4.2.1.99). Catalysed by aconitate hydratase A / 2-methylisocitrate dehydratase: acnA.
5) (2S,3R)-3-Hydroxybutane-1,2,3-tricarboxylate <=> Succinate. (2S,3R)-3-Hydroxybutane-1,2,3-tricarboxylate <=> Pyruvate + Succinate (R00409, EC 4.1.3.30). Catalysed by isocitrate/methylisocitrate lyase: aceA.
6) Succinate <=> Fumarate. Reaction R02164 (FQ775_15860, FQ775_15870, sdhC, sdhD), as in step 8 of module M00009.
7) Fumarate <=> (S)-Malate. Reaction R01082 (FQ775_04995, fumC), as in step 9 of module M00009.
8) (S)-Malate <=> Oxaloacetate. Reaction R00342 (mdh), as in step 10 of module M00009.

## Assimilatory sulfate reduction, sulfate => H2S (module M00176, partly present)
1) Sulfate <=> Adenylyl sulfate. ATP + Sulfate <=> Diphosphate + Adenylyl sulfate (R00529, EC 2.7.7.4). Catalysed by bifunctional enzyme CysN/CysC: cysN (FQ775_12050); sulfate adenylyltransferase subunit 2: cysD (FQ775_12045).
2) Adenylyl sulfate <=> 3'-Phosphoadenylyl sulfate. ATP + Adenylyl sulfate <=> ADP + 3'-Phosphoadenylyl sulfate (R00509, EC 2.7.1.25). Catalysed by bifunctional enzyme CysN/CysC: cysN.
3) 3'-Phosphoadenylyl sulfate <=> Sulfite. Thioredoxin + 3'-Phosphoadenylyl sulfate <=> Thioredoxin disulfide + Sulfite + Adenosine 3',5'-bisphosphate (R02021, EC 1.8.4.8). Catalysed by phosphoadenosine phosphosulfate reductase: FQ775_07160.
4) Sulfite <=> Hydrogen sulfide. Hydrogen sulfide + 3 NADP+ + 3 H2O <=> Sulfite + 3 NADPH + 3 H+ (R00858, EC 1.8.1.2). Catalysed by sulfite reductase (NADPH) hemoprotein beta-component: FQ775_07165.

## Denitrification, nitrate => nitrogen (module M00529, partly present)
1) Nitrate <=> Nitrite. Reaction R00798 (FQ775_04490, napA, FQ775_05585), as in step 1 of module M00531.
  Alternative to step 1: Nitrate <=> Nitrite. 2 Ferrocytochrome + Nitrate <=> 2 Ferricytochrome + Nitrite + H2O (R03071, EC 1.9.6.1). Catalysed by nitrate reductase (cytochrome): napA.
2) Nitrite <=> Nitric oxide. Nitric oxide + H2O + Ferricytochrome c <=> Nitrite + Ferrocytochrome c + H+ (R00783, EC 1.7.2.1). Catalysed by nitrite reductase (NO-forming): nirK (FQ775_05545). Alternatively: Nitric oxide + H2O + Oxidized azurin <=> Nitrite + Reduced azurin + H+ (R00785, EC 1.7.2.1). Catalysed by nitrite reductase (NO-forming): nirK.
3) Nitric oxide <=> Nitrous oxide. Reaction R00294. No gene is listed for this step.
4) Nitrous oxide <=> Nitrogen. Reaction R02804. No gene is listed for this step.

## Phenylalanine biosynthesis, chorismate => phenylpyruvate => phenylalanine (module M00024, partly present)
1) Chorismate <=> Prephenate (R01715, EC 5.4.99.5). Catalysed by chorismate mutase: FQ775_16295.
2) Prephenate <=> Phenylpyruvate. Prephenate <=> Phenylpyruvate + H2O + CO2 (R01373, EC 4.2.1.51). Catalysed by prephenate dehydratase: FQ775_13015.
3) Phenylpyruvate <=> L-Phenylalanine. L-Phenylalanine + 2-Oxoglutarate <=> Phenylpyruvate + L-Glutamate (R00694, EC 2.6.1.1, 2.6.1.9). Catalysed by aspartate aminotransferase: FQ775_17210; histidinol-phosphate aminotransferase: FQ775_23000, FQ775_23095.

## Methionine degradation (module M00035, partly present)
1) L-Methionine <=> S-Adenosyl-L-methionine. Orthophosphate + Diphosphate + S-Adenosyl-L-methionine <=> ATP + L-Methionine + H2O (R00177, EC 2.5.1.6). Catalysed by S-adenosylmethionine synthetase: FQ775_13340.
2) S-Adenosyl-L-methionine <=> S-Adenosyl-L-homocysteine. S-Adenosyl-L-methionine + DNA cytosine <=> S-Adenosyl-L-homocysteine + 5-Methylcytosine in DNA (R04858, EC 2.1.1.37). Catalysed by DNA (cytosine-5)-methyltransferase 1: FQ775_14400.
3) S-Adenosyl-L-homocysteine <=> L-Homocysteine. S-Adenosyl-L-homocysteine + H2O <=> Adenosine + L-Homocysteine (R00192, EC 3.13.2.1). Catalysed by adenosylhomocysteinase: FQ775_03460.
4) L-Serine + L-Homocysteine <=> L-Cystathionine. Reaction R01290. No gene is listed for this step.

## GABA biosynthesis, prokaryotes, putrescine => GABA (module M00136, partly present)
1) Putrescine <=> gamma-L-Glutamylputrescine. Reaction R07414. No gene is listed for this step.
2) gamma-L-Glutamylputrescine <=> gamma-Glutamyl-gamma-aminobutyraldehyde. gamma-L-Glutamylputrescine + H2O + Oxygen <=> gamma-Glutamyl-gamma-aminobutyraldehyde + Ammonia + Hydrogen peroxide (R07415, EC 1.4.3.-). Catalysed by gamma-glutamylputrescine oxidase: FQ775_15430.
3) gamma-Glutamyl-gamma-aminobutyraldehyde <=> 4-(L-gamma-Glutamylamino)butanoate. gamma-Glutamyl-gamma-aminobutyraldehyde + NAD+ + H2O <=> 4-(L-gamma-Glutamylamino)butanoate + NADH + H+ (R07417, EC 1.2.1.99). Catalysed by 4-(gamma-glutamylamino)butanal dehydrogenase: FQ775_08385. Alternatively: gamma-Glutamyl-gamma-aminobutyraldehyde + NADP+ + H2O <=> 4-(L-gamma-Glutamylamino)butanoate + NADPH + H+ (R07418, EC 1.2.1.99). Catalysed by 4-(gamma-glutamylamino)butanal dehydrogenase: FQ775_08385.
4) 4-(L-gamma-Glutamylamino)butanoate <=> 4-Aminobutanoate. Reaction R07419. No gene is listed for this step.

## CMP-KDO biosynthesis, ribulose-5P => CMP-KDO (module M00063, partly present)
1) D-Ribulose 5-phosphate <=> D-Arabinose 5-phosphate. D-Arabinose 5-phosphate <=> D-Ribulose 5-phosphate (R01530, EC 5.3.1.13). Catalysed by arabinose-5-phosphate isomerase: FQ775_21700.
2) D-Arabinose 5-phosphate <=> 3-Deoxy-D-manno-octulosonate 8-phosphate. 3-Deoxy-D-manno-octulosonate 8-phosphate + Orthophosphate <=> Phosphoenolpyruvate + D-Arabinose 5-phosphate + H2O (R03254, EC 2.5.1.55). Catalysed by 2-dehydro-3-deoxyphosphooctonate aldolase (KDO 8-P synthase): kdsA (FQ775_19890).
3) 3-Deoxy-D-manno-octulosonate 8-phosphate <=> 3-Deoxy-D-manno-octulosonate. Reaction R03350. No gene is listed for this step.
4) 3-Deoxy-D-manno-octulosonate <=> CMP-3-deoxy-D-manno-octulosonate. CTP + 3-Deoxy-D-manno-octulosonate <=> Diphosphate + CMP-3-deoxy-D-manno-octulosonate (R03351, EC 2.7.7.38). Catalysed by 3-deoxy-manno-octulosonate cytidylyltransferase (CMP-KDO synthetase): FQ775_13020.

## Isoleucine biosynthesis, pyruvate => 2-oxobutanoate (module M00535, partly present)
1) Pyruvate <=> (R)-2-Methylmalate. Reaction R07399. No gene is listed for this step.
2) (R)-2-Methylmalate <=> 2-Methylmaleate. (R)-2-Methylmalate <=> 2-Methylmaleate + H2O (R03896, EC 4.2.1.35). Catalysed by 3-isopropylmalate/(R)-2-methylmalate dehydratase large subunit: leuC; 3-isopropylmalate/(R)-2-methylmalate dehydratase small subunit: leuD.
3) 2-Methylmaleate <=> D-erythro-3-Methylmalate. 2-Methylmaleate + H2O <=> D-erythro-3-Methylmalate (R03898, EC 4.2.1.35). Catalysed by 3-isopropylmalate/(R)-2-methylmalate dehydratase large subunit: leuC; 3-isopropylmalate/(R)-2-methylmalate dehydratase small subunit: leuD.
4) D-erythro-3-Methylmalate <=> 2-Oxobutanoate. 2-Oxobutanoate + CO2 + NADH + H+ <=> D-erythro-3-Methylmalate + NAD+ (R00994, EC 1.1.1.85). Catalysed by 3-isopropylmalate dehydrogenase: leuB.

## Hydroxyproline degradation, trans-4-hydroxy-L-proline => 2-oxoglutarate (module M00948, partly present)
1) Hydroxyproline <=> cis-4-Hydroxy-D-proline (R03296, EC 5.1.1.8). Catalysed by 4-hydroxyproline epimerase: FQ775_16230.
2) cis-4-Hydroxy-D-proline <=> 1-Pyrroline-4-hydroxy-2-carboxylate. Reaction R11428. No gene is listed for this step.
3) 1-Pyrroline-4-hydroxy-2-carboxylate <=> 2,5-Dioxopentanoate. 1-Pyrroline-4-hydroxy-2-carboxylate + H2O <=> 2,5-Dioxopentanoate + Ammonia (R02280, EC 3.5.4.22). Catalysed by 1-pyrroline-4-hydroxy-2-carboxylate deaminase: FQ775_16220.
4) 2,5-Dioxopentanoate <=> 2-Oxoglutarate. 2,5-Dioxopentanoate + NADP+ + H2O <=> 2-Oxoglutarate + NADPH + H+ (R00264, EC 1.2.1.3). Catalysed by aldehyde dehydrogenase (NAD+): FQ775_07030, FQ775_09690, FQ775_10460, FQ775_15400.

## Ectoine degradation, ectoine => aspartate (module M00919, partly present)
1) Ectoine <=> N(alpha)-Acetyl-L-2,4-diaminobutyrate. Ectoine + H2O <=> N(alpha)-Acetyl-L-2,4-diaminobutyrate (R09800, EC 3.5.4.44). Catalysed by ectoine hydrolase: doeA (FQ775_21085).
2) N(alpha)-Acetyl-L-2,4-diaminobutyrate <=> L-2,4-Diaminobutanoate. Reaction R09801. No gene is listed for this step.
3) L-2,4-Diaminobutanoate <=> L-Aspartate 4-semialdehyde. L-Glutamate + L-Aspartate 4-semialdehyde <=> 2-Oxoglutarate + L-2,4-Diaminobutanoate (R06977, EC 2.6.1.76). Catalysed by L-2,4-diaminobutyrate transaminase: FQ775_21035.
4) L-Aspartate 4-semialdehyde <=> L-Aspartate. L-Aspartate 4-semialdehyde + NAD+ + H2O <=> L-Aspartate + NADH + H+ (R09805, EC 1.2.1.-). Catalysed by aspartate-semialdehyde dehydrogenase: FQ775_21045.

## Dimethylsulfoniopropionate (DMSP) degradation, demethylation pathway, DMSP => methanethiol (module M00990, partly present)
1) S,S-Dimethyl-beta-propiothetin <=> 3-(Methylthio)propanoate. Reaction R10333. No gene is listed for this step.
2) 3-(Methylthio)propanoate <=> 3-(Methylthio)propanoyl-CoA. ATP + 3-(Methylthio)propanoate + CoA <=> AMP + Diphosphate + 3-(Methylthio)propanoyl-CoA (R10820, EC 6.2.1.44). Catalysed by 3-(methylthio)propionyl---CoA ligase: FQ775_06075, FQ775_08285, FQ775_12020.
3) 3-(Methylthio)propanoyl-CoA <=> 3-(Methylthio)acryloyl-CoA. 3-(Methylthio)propanoyl-CoA + Acceptor <=> 3-(Methylthio)acryloyl-CoA + Reduced acceptor (R11130, EC 1.3.99.41). Catalysed by 3-(methylsulfanyl)propanoyl-CoA dehydrogenase: FQ775_07715, FQ775_08845.
4) 3-(Methylthio)acryloyl-CoA <=> Methanethiol + Acetaldehyde. 3-(Methylthio)acryloyl-CoA + 2 H2O <=> Acetaldehyde + Methanethiol + CoA + CO2 (R10936, EC 4.2.1.155). Catalysed by (methylthio)acryloyl-CoA hydratase: FQ775_21445.

## UDP-ManNAc3NAcA biosynthesis, UDP-GlcNAc => UDP-ManNAc3NAcA (module M01035, partly present)
1) UDP-N-acetyl-alpha-D-glucosamine <=> UDP-N-acetyl-2-amino-2-deoxy-D-glucuronate. UDP-N-acetyl-alpha-D-glucosamine + 2 NAD+ + H2O <=> UDP-N-acetyl-2-amino-2-deoxy-D-glucuronate + 2 NADH + 2 H+ (R00421, EC 1.1.1.136). Catalysed by UDP-N-acetyl-D-glucosamine dehydrogenase: FQ775_09165.
2) UDP-N-acetyl-2-amino-2-deoxy-D-glucuronate <=> UDP-2-acetamido-2-deoxy-alpha-D-ribo-hex-3-uluronate. Reaction R10140. No gene is listed for this step.
3) UDP-2-acetamido-2-deoxy-alpha-D-ribo-hex-3-uluronate <=> UDP-2-acetamido-3-amino-2,3-dideoxy-alpha-D-glucuronate. UDP-2-acetamido-2-deoxy-alpha-D-ribo-hex-3-uluronate + L-Glutamate <=> UDP-2-acetamido-3-amino-2,3-dideoxy-alpha-D-glucuronate + 2-Oxoglutarate (R10141, EC 2.6.1.98). Catalysed by UDP-2-acetamido-2-deoxy-ribo-hexuluronate aminotransferase: FQ775_09130, FQ775_09160.
4) UDP-2-acetamido-3-amino-2,3-dideoxy-alpha-D-glucuronate <=> UDP-2,3-diacetamido-2,3-dideoxy-alpha-D-glucuronate. Acetyl-CoA + UDP-2-acetamido-3-amino-2,3-dideoxy-alpha-D-glucuronate <=> CoA + UDP-2,3-diacetamido-2,3-dideoxy-alpha-D-glucuronate (R10100, EC 2.3.1.201). Catalysed by UDP-2-acetamido-3-amino-2,3-dideoxy-glucuronate N-acetyltransferase: FQ775_09175.
5) UDP-2,3-diacetamido-2,3-dideoxy-alpha-D-glucuronate <=> UDP-2,3-diacetamido-2,3-dideoxy-alpha-D-mannuronate. Reaction R09600. No gene is listed for this step.

## UDP-MurNAc biosynthesis, anhMurNAc => UDP-MurNAc (module M00996, partly present)
1) 1,6-Anhydro-N-acetyl-beta-muramate <=> N-Acetylmuramic acid 6-phosphate. ATP + 1,6-Anhydro-N-acetyl-beta-muramate + H2O <=> ADP + N-Acetylmuramic acid 6-phosphate (R12755, EC 2.7.1.170). Catalysed by anhydro-N-acetylmuramic acid kinase: FQ775_10680.
2) N-Acetylmuramic acid 6-phosphate <=> N-Acetylmuramate. Reaction R11785. No gene is listed for this step.
3) N-Acetylmuramate <=> N-Acetylmuramic acid alpha-1-phosphate. N-Acetylmuramate + ATP <=> N-Acetylmuramic acid alpha-1-phosphate + ADP (R11024, EC 2.7.1.221). Catalysed by N-acetylmuramate 1-kinase: tsaE (FQ775_03470).
4) N-Acetylmuramic acid alpha-1-phosphate <=> UDP-N-acetylmuramate. N-Acetylmuramic acid alpha-1-phosphate + UTP <=> UDP-N-acetylmuramate + Diphosphate (R11025, EC 2.7.7.99). Catalysed by N-acetyl-alpha-D-muramate 1-phosphate uridylyltransferase: FQ775_03475.

## C10-C20 isoprenoid biosynthesis, bacteria (module M00364, partly present)
1) Dimethylallyl diphosphate + Isopentenyl diphosphate <=> Geranyl diphosphate. Dimethylallyl diphosphate + Isopentenyl diphosphate <=> Diphosphate + Geranyl diphosphate (R01658, EC 2.5.1.1). Catalysed by farnesyl diphosphate synthase: FQ775_06480.
2) Geranyl diphosphate + Isopentenyl diphosphate <=> trans,trans-Farnesyl diphosphate. Geranyl diphosphate + Isopentenyl diphosphate <=> Diphosphate + trans,trans-Farnesyl diphosphate (R02003, EC 2.5.1.10). Catalysed by farnesyl diphosphate synthase: FQ775_06480.
3) trans,trans-Farnesyl diphosphate + Isopentenyl diphosphate <=> Geranylgeranyl diphosphate. Reaction R02061. No gene is listed for this step.

## GABA biosynthesis, eukaryotes, putrescine => GABA (module M00135, partly present)
1) Putrescine <=> N-Acetylputrescine. Reaction R01156. No gene is listed for this step.
2) N-Acetylputrescine <=> N4-Acetylaminobutanal. N-Acetylputrescine + H2O + Oxygen <=> N4-Acetylaminobutanal + Ammonia + Hydrogen peroxide (R04025, EC 1.4.3.4). Catalysed by monoamine oxidase: FQ775_16275.
3) N4-Acetylaminobutanal <=> 4-Acetamidobutanoate. N4-Acetylaminobutanal + NAD+ + H2O <=> 4-Acetamidobutanoate + NADH + H+ (R05050, EC 1.2.1.3). Catalysed by aldehyde dehydrogenase (NAD+): FQ775_07030, FQ775_09690, FQ775_10460, FQ775_15400.
4) 4-Acetamidobutanoate <=> 4-Aminobutanoate. Reaction R01987. No gene is listed for this step.

## Galactose degradation, Leloir pathway, galactose => alpha-D-glucose-1P (module M00632, partly present)
1) D-Galactose <=> alpha-D-Galactose (R10619, EC 5.1.3.3). Catalysed by aldose 1-epimerase: FQ775_22300.
2) alpha-D-Galactose <=> alpha-D-Galactose 1-phosphate. Reaction R01092. No gene is listed for this step.
3) alpha-D-Galactose 1-phosphate + UDP-glucose <=> UDP-alpha-D-galactose + D-Glucose 1-phosphate. Reaction R00955. No gene is listed for this step.
4) UDP-alpha-D-galactose <=> UDP-glucose. UDP-glucose <=> UDP-alpha-D-galactose (R00291, EC 5.1.3.2). Catalysed by UDP-glucose 4-epimerase: galE (FQ775_22720).

## Catechol ortho-cleavage, catechol => 3-oxoadipate (module M00568, partly present)
1) Catechol <=> cis,cis-Muconate. Reaction R00817. No gene is listed for this step.
2) cis,cis-Muconate <=> (S)-5-Oxo-2,5-dihydrofuran-2-acetate (R06989, EC 5.5.1.1). Catalysed by muconate cycloisomerase: FQ775_03915.
3) (S)-5-Oxo-2,5-dihydrofuran-2-acetate <=> 2-Oxo-2,3-dihydrofuran-5-acetate. Reaction R06990. No gene is listed for this step.
4) 2-Oxo-2,3-dihydrofuran-5-acetate <=> 3-Oxoadipate. 2-Oxo-2,3-dihydrofuran-5-acetate + H2O <=> 3-Oxoadipate (R02991, EC 3.1.1.24). Catalysed by 3-oxoadipate enol-lactonase: pcaD (FQ775_01245).

## Further reactions
  (25R)-3alpha,7alpha,12alpha-Trihydroxy-5beta-cholestan-26-oyl-CoA <=> (25S)-3alpha,7alpha,12alpha-Trihydroxy-5beta-cholestan-26-oyl-CoA (R08734, EC 5.1.99.4). Catalysed by alpha-methylacyl-CoA racemase: FQ775_10170.
  (25R)-3alpha,7alpha-Dihydroxy-5beta-cholestanoyl-CoA <=> (25S)-3alpha,7alpha-Dihydroxy-5beta-cholestanoyl-CoA (R08739, EC 5.1.99.4). Catalysed by alpha-methylacyl-CoA racemase: FQ775_10170.
  3-Hydroxypropionyl-CoA <=> Propenoyl-CoA. 3-Hydroxypropionyl-CoA <=> Propenoyl-CoA + H2O (R03045, EC 4.2.1.17). Catalysed by enoyl-CoA hydratase: FQ775_13170; 3-hydroxyacyl-CoA dehydrogenase / enoyl-CoA hydratase / 3-hydroxybutyryl-CoA epimerase: FQ775_05310, FQ775_07740.
  Propenoyl-CoA <=> Propanoyl-CoA. Propanoyl-CoA + NADP+ <=> Propenoyl-CoA + NADPH + H+ (R00919, EC 1.3.1.84, 1.3.1.-). Catalysed by acryloyl-coenzyme A reductase: FQ775_13560; acrylyl-CoA reductase (NADPH): FQ775_18340.
  3-Methylfumaryl-CoA <=> (3S)-Citramalyl-CoA. 3-Methylfumaryl-CoA + H2O <=> (3S)-Citramalyl-CoA (R09282, EC 4.2.1.153). Catalysed by 3-methylfumaryl-CoA hydratase: FQ775_07240.
  2-Hydroxymuconate <=> gamma-Oxalocrotonate (R03966, EC 5.3.2.6). Catalysed by 4-oxalocrotonate tautomerase: FQ775_02260.
  2-Hydroxy-5-methyl-cis,cis-muconate <=> 2-Oxo-5-methyl-cis-muconate (R05389, EC 5.3.2.6). Catalysed by 4-oxalocrotonate tautomerase: FQ775_02260.
  3-Oxo-OPC8-CoA <=> OPC6-CoA. OPC6-CoA + Acetyl-CoA <=> CoA + 3-Oxo-OPC8-CoA (R07891, EC 2.3.1.16). Catalysed by acetyl-CoA acyltransferase: FQ775_01260.
  3-Oxo-OPC6-CoA <=> OPC4-CoA. OPC4-CoA + Acetyl-CoA <=> CoA + 3-Oxo-OPC6-CoA (R07895, EC 2.3.1.16). Catalysed by acetyl-CoA acyltransferase: FQ775_01260.
  3-Oxo-OPC4-CoA <=> (+)-7-Isojasmonic acid CoA. (+)-7-Isojasmonic acid CoA + Acetyl-CoA <=> CoA + 3-Oxo-OPC4-CoA (R07899, EC 2.3.1.16). Catalysed by acetyl-CoA acyltransferase: FQ775_01260.
  Pyruvate <=> Oxaloacetate. ATP + Pyruvate + HCO3- <=> ADP + Orthophosphate + Oxaloacetate (R00344, EC 6.4.1.1). Catalysed by pyruvate carboxylase: pyc (FQ775_16265).
  2-Oxoglutarate <=> L-Glutamate. L-Glutamate + NADP+ + H2O <=> 2-Oxoglutarate + Ammonia + NADPH + H+ (R00248, EC 1.4.1.13). Catalysed by glutamate synthase (NADPH) large chain: gltB (FQ775_21730); glutamate synthase (NADPH) small chain: FQ775_21725.
  5-Methylthio-D-ribose <=> S-Methyl-5-thio-D-ribose 1-phosphate. ATP + 5-Methylthio-D-ribose <=> ADP + S-Methyl-5-thio-D-ribose 1-phosphate (R04143, EC 2.7.1.100). Catalysed by 5-methylthioribose kinase: FQ775_08600.
  5'-Methylthioadenosine <=> S-Methyl-5-thio-D-ribose 1-phosphate. 5'-Methylthioadenosine + Orthophosphate <=> Adenine + S-Methyl-5-thio-D-ribose 1-phosphate (R01402, EC 2.4.2.28). Catalysed by purine-nucleoside/S-methyl-5'-thioadenosine phosphorylase / adenosine deaminase: pgeF.
  S-Methyl-5-thio-D-ribose 1-phosphate <=> S-Methyl-5-thio-D-ribulose 1-phosphate (R04420, EC 5.3.1.23). Catalysed by methylthioribose-1-phosphate isomerase: mtnA (FQ775_08595).
  Geranylgeranyl diphosphate <=> Prephytoene diphosphate. 2 Geranylgeranyl diphosphate <=> Diphosphate + Prephytoene diphosphate (R02065, EC 2.5.1.32). Catalysed by 15-cis-phytoene synthase: FQ775_01840.
  Prephytoene diphosphate <=> 15-cis-Phytoene. Prephytoene diphosphate <=> Diphosphate + 15-cis-Phytoene (R04218, EC 2.5.1.32). Catalysed by 15-cis-phytoene synthase: FQ775_01840.
  trans-Anhydromevalonate 5-phosphate <=> Isopentenyl phosphate. trans-Anhydromevalonate 5-phosphate <=> Isopentenyl phosphate + CO2 (R12895, EC 4.1.1.126). Catalysed by flavin prenyltransferase: FQ775_05405.
  Phosphoenolpyruvate <=> Pyruvate. ATP + Pyruvate <=> ADP + Phosphoenolpyruvate (R00200, EC 2.7.1.40). Catalysed by pyruvate kinase: pyk (FQ775_06390).
  (5S,6S)-6-Amino-5-hydroxycyclohexa-1,3-diene-1-carboxylate <=> (1R,6S)-6-Amino-5-oxocyclohex-2-ene-1-carboxylate (R09707, EC 5.3.3.17). Catalysed by trans-2,3-dihydro-3-hydroxyanthranilate isomerase: FQ775_22860.
  5-Methylphenazine-1-carboxylate <=> Pyocyanine. 5-Methylphenazine-1-carboxylate + NADH + Oxygen <=> Pyocyanine + NAD+ + CO2 + H2O (R11346, EC 1.14.13.218). Catalysed by 5-methylphenazine-1-carboxylate 1-monooxygenase: FQ775_05345, FQ775_14565.
  5-Oxopentanoate <=> Glutarate. 5-Oxopentanoate + NAD+ + H2O <=> Glutarate + NADH + H+ (R02401, EC 1.2.1.20). Catalysed by succinate-semialdehyde dehydrogenase / glutarate-semialdehyde dehydrogenase: FQ775_04645, FQ775_22305.
  Glutarate <=> Glutaryl-CoA. Glutarate + Succinyl-CoA <=> Glutaryl-CoA + Succinate (R13035, EC 2.8.3.-). Catalysed by glutaryl-CoA transferase: FQ775_02615.
  Glutaryl-CoA <=> Crotonoyl-CoA. Glutaryl-CoA + Electron-transferring flavoprotein <=> Crotonoyl-CoA + Reduced electron-transferring flavoprotein + CO2 (R02488, EC 1.3.8.6). Catalysed by glutaryl-CoA dehydrogenase: FQ775_01370.
  Hydroxypyruvate <=> D-Glycerate. D-Glycerate + NAD+ <=> Hydroxypyruvate + NADH + H+ (R01388, EC 1.1.1.26). Catalysed by glyoxylate reductase: FQ775_13210.
  D-Glycerate <=> 2-Phospho-D-glycerate. D-Glycerate + ATP <=> 2-Phospho-D-glycerate + ADP (R08572, EC 2.7.1.165). Catalysed by glycerate 2-kinase: FQ775_08380.
  2-Phosphoglycolate <=> Glycolate. 2-Phosphoglycolate + H2O <=> Glycolate + Orthophosphate (R01334, EC 3.1.3.18). Catalysed by phosphoglycolate phosphatase: FQ775_00600, FQ775_16675, gph (FQ775_17115).
  Glycolate + Oxygen <=> Glyoxylate + Hydrogen peroxide (R00475, EC 1.1.3.15). Catalysed by glycolate dehydrogenase FAD-linked subunit: FQ775_19150; glycolate dehydrogenase FAD-binding subunit: glcE (FQ775_19140); glycolate dehydrogenase iron-sulfur subunit: glcF (FQ775_19130).
  4-Amino-5-hydroxymethyl-2-methylpyrimidine diphosphate + 2-(2-Carboxy-4-methylthiazol-5-yl)ethyl phosphate <=> Thiamin monophosphate. 4-Amino-5-hydroxymethyl-2-methylpyrimidine diphosphate + 2-(2-Carboxy-4-methylthiazol-5-yl)ethyl phosphate <=> Thiamin monophosphate + Diphosphate + CO2 (R10712, EC 2.5.1.3). Catalysed by thiamine-phosphate pyrophosphorylase: FQ775_06085.
  Demethylmenaquinol <=> Menaquinol. Demethylmenaquinol + S-Adenosyl-L-methionine <=> Menaquinol + S-Adenosyl-L-homocysteine (R09736, EC 2.1.1.163). Catalysed by demethylmenaquinone methyltransferase / 2-methoxy-6-polyprenyl-1,4-benzoquinol methylase: ubiE.
  D-Xylulose <=> D-Xylulose 5-phosphate. ATP + D-Xylulose <=> ADP + D-Xylulose 5-phosphate (R01639, EC 2.7.1.17). Catalysed by xylulokinase: FQ775_06770, xylB (FQ775_14255).
  trans-Cinnamate <=> cis-3-(3-Carboxyethenyl)-3,5-cyclohexadiene-1,2-diol. trans-Cinnamate + Oxygen + NADH + H+ <=> cis-3-(3-Carboxyethenyl)-3,5-cyclohexadiene-1,2-diol + NAD+ (R06783, EC 1.14.12.19). Catalysed by 3-phenylpropionate/trans-cinnamate dioxygenase ferredoxin reductase component: FQ775_20930.
  trans-3-Hydroxycinnamate <=> trans-2,3-Dihydroxycinnamate. trans-3-Hydroxycinnamate + Oxygen + NADH + H+ <=> trans-2,3-Dihydroxycinnamate + H2O + NAD+ (R06787, EC 1.14.13.127). Catalysed by 3-(3-hydroxy-phenyl)propionate hydroxylase: FQ775_03275.
  Coproporphyrin III <=> Fe-coproporphyrin III. Fe-coproporphyrin III + 2 H+ <=> Coproporphyrin III + Fe2+ (R11329, EC 4.99.1.9). Catalysed by protoporphyrin/coproporphyrin ferrochelatase: FQ775_21675.
  L-Tryptophan <=> L-Formylkynurenine. L-Tryptophan + Oxygen <=> L-Formylkynurenine (R00678, EC 1.13.11.11). Catalysed by tryptophan 2,3-dioxygenase: kynA (FQ775_10900).
  3-Hydroxy-L-kynurenine <=> 3-Hydroxyanthranilate. 3-Hydroxy-L-kynurenine + H2O <=> 3-Hydroxyanthranilate + L-Alanine (R02668, EC 3.7.1.3). Catalysed by kynureninase: kynU (FQ775_18395).
  Nicotinate D-ribonucleotide <=> Deamino-NAD+. ATP + Nicotinate D-ribonucleotide <=> Diphosphate + Deamino-NAD+ (R03005, EC 2.7.7.18). Catalysed by nicotinate-nucleotide adenylyltransferase: FQ775_05665.
  Deamino-NAD+ <=> NAD+. ATP + Deamino-NAD+ + Ammonia <=> AMP + Diphosphate + NAD+ (R00189, EC 6.3.1.5). Catalysed by NAD+ synthase: nadE (FQ775_15160), FQ775_17045.
  D-Mannose 6-phosphate <=> D-Mannose 1-phosphate (R01818, EC 5.4.2.8). Catalysed by phosphomannomutase / phosphoglucomutase: FQ775_12110.
  Oxaloacetate <=> L-Aspartate. L-Aspartate + 2-Oxoglutarate <=> Oxaloacetate + L-Glutamate (R00355, EC 2.6.1.1). Catalysed by aspartate aminotransferase: FQ775_17210.
  Glycine <=> 5-Aminolevulinate. Succinyl-CoA + Glycine <=> 5-Aminolevulinate + CoA + CO2 (R00830, EC 2.3.1.37). Catalysed by 5-aminolevulinate synthase: hemA (FQ775_16730).
  Sirohydrochlorin <=> Siroheme. Siroheme + 2 H+ <=> Fe2+ + Sirohydrochlorin (R02864, EC 4.99.1.4). Catalysed by uroporphyrin-III C-methyltransferase / precorrin-2 dehydrogenase / sirohydrochlorin ferrochelatase: cobA.
  N-Acetyl-L-citrulline <=> L-Citrulline. N-Acetyl-L-citrulline + H2O <=> Acetate + L-Citrulline (R09107, EC 3.5.1.16). Catalysed by acetylornithine deacetylase: FQ775_20760, argE.
  Anthraniloyl-CoA <=> 2-Methylquinolin-4-ol. Anthraniloyl-CoA + 2 Malonyl-CoA <=> 2-Methylquinolin-4-ol + 3 CO2 + 3 CoA (R12049, EC 2.3.1.-). Catalysed by acyl carrier protein: FQ775_11830.
  Indoleglycerol phosphate <=> Indole. Indoleglycerol phosphate <=> Indole + D-Glyceraldehyde 3-phosphate (R02340, EC 4.2.1.20). Catalysed by tryptophan synthase alpha chain: FQ775_15005, FQ775_24120; tryptophan synthase beta chain: trpB.
  2-Dehydropantoate <=> (R)-Pantoate. (R)-Pantoate + NADP+ <=> 2-Dehydropantoate + NADPH + H+ (R02472, EC 1.1.1.169). Catalysed by 2-dehydropantoate 2-reductase: FQ775_12905.
  7-Carboxy-7-carbaguanine <=> 7-Cyano-7-carbaguanine. 2 ATP + Ammonia + 7-Carboxy-7-carbaguanine <=> 2 AMP + 2 Diphosphate + 7-Cyano-7-carbaguanine (R09978, EC 6.3.4.20). Catalysed by 7-cyano-7-deazaguanine synthase: FQ775_20425.
  Acetate <=> Acetyl-CoA. ATP + Acetate + CoA <=> AMP + Diphosphate + Acetyl-CoA (R00235, EC 6.2.1.1). Catalysed by acetyl-CoA synthetase: acs (FQ775_05830), acs (FQ775_07455), FQ775_14675.
  L-Gulonate <=> L-Gulono-1,4-lactone. L-Gulono-1,4-lactone + H2O <=> L-Gulonate (R02933, EC 3.1.1.17). Catalysed by gluconolactonase: FQ775_18800.
  5,10-Methylenetetrahydrofolate <=> 5-Methyltetrahydrofolate. 5-Methyltetrahydrofolate + NAD+ <=> 5,10-Methylenetetrahydrofolate + NADH + H+ (R07168, EC 1.5.1.54). Catalysed by methylenetetrahydrofolate reductase (NADH): metF (FQ775_02530), FQ775_18795, FQ775_22610.
  5-Aminopentanal <=> 5-Aminopentanoate. 5-Aminopentanal + NAD+ + H2O <=> 5-Aminopentanoate + NADH + H+ (R12215, EC 1.2.1.19). Catalysed by aminobutyraldehyde dehydrogenase: FQ775_00715.
  Thiamine <=> Thiamin diphosphate. ATP + Thiamine <=> AMP + Thiamin diphosphate (R00619, EC 2.7.6.2). Catalysed by thiamine pyrophosphokinase: FQ775_08535.
  L-Tryptophan <=> Tryptamine. L-Tryptophan <=> Tryptamine + CO2 (R00685, EC 4.1.1.105, 4.1.1.28). Catalysed by aromatic-L-amino-acid/L-tryptophan decarboxylase: FQ775_20285.
  2-trans,6-trans-Farnesal <=> Farnesoic acid. 2-trans,6-trans-Farnesal + NAD+ + H2O <=> Farnesoic acid + NADH + H+ (R08146, EC 1.2.1.3). Catalysed by aldehyde dehydrogenase (NAD+): FQ775_07030, FQ775_09690, FQ775_10460, FQ775_15400.
